1121333.3 (emmamglass/ProbioticsAndWomensHealth): Amino sugar and nucleotide sugar metabolism
Organism: Thomasclavelia saccharogumia DSM 17460
18 reactions and 32 genes.
The model file names no subsystems; reactions are grouped by the subsystem or pathway that their identifiers have in BiGG, VMH, KEGG or MetaCyc, so a group may be only a fragment of its pathway.
Gene identifiers with a prefix, such as rsn:RSPO_c02035, appear to be sequence matches in KEGG and can belong to other species.

1. Udp-4-Deoxy-4-Formamido-L-Arabinose:Undecaprenyl-Phosphate 4-Deoxy-4-Formamido-L-Arabinosyltransferase (rxn07476_c), EC 2.4.2.-, 2.7.8.30
   Undecaprenylphosphate + UDP-L-Ara4FN + H+ <-> Undecaprenyl phosphate alpha-L-Ara4FN + UDP  (cytosol)
   Genes: rsn:RSPO_c02035 or pvg:CRN77_13925

2. rxn07474 (rxn07474_c), EC 2.6.1.87, 2.6.1.92
   UDP-L-Ara4O + L-Glutamate <-> UDP-L-Ara4N + 2-Oxoglutarate  (cytosol)
   Genes: dti:Desti_4180

3. UDP-N-acetylmuramate:NADP+ oxidoreductase (rxn02285_c), EC 1.1.1.158, 1.3.1.98
   UDP-MurNAc + NADP <-> UDP-N-acetylglucosamine enolpyruvate + NADPH + H+  (cytosol)
   Genes: efa:EF2489 or erm:EYR00_10040

4. UDP-N-acetylmuramate:NADP+ oxidoreductase (rxn02284_c), EC 1.1.1.158, 1.3.1.98
   UDP-MurNAc + NAD <-> NADH + H+ + UDP-N-acetylglucosamine enolpyruvate  (cytosol)
   Genes: efa:EF2489 or erm:EYR00_10040

5. chitobiose N-acetylglucosaminohydrolase (rxn15005_c), EC 3.2.1.52
   Chitobiose + H2O <-> 2 N-Acetyl-beta-D-glucosamine  (cytosol)
   Genes: ark:D6B99_12610 or cchv:BTM20_11510 or erm:EYR00_13265 or csep:CP523_12355 or cbt:CLH_1368 or aaxa:NCTC10138_00181 or erm:EYR00_05580 or erm:EYR00_07055 or cbk:CLL_A1445 or vig:BKP57_05100

6. Protein-N(pai)-phosphohistidine:sugar N(pai)-phosphotransferase (rxn15535_c), EC 2.7.1.69
   N-Acetyl-beta-D-glucosamine + Protein N-pros-phosphohistidine <-> N-Acetyl-D-glucosamine 6-phosphate + Protein histidine  (cytosol)
   Genes: erm:EYR00_03925

7. N-Acetyl-D-glucosamine 6-phosphate 2-epimerase (rxn01506_c), EC 5.1.3.9
   N-Acetyl-D-glucosamine 6-phosphate <-> N-Acetylmannosamine 6-phosphate  (cytosol)
   Genes: fro:AALO17_21880 or erm:EYR00_12065

8. N-Acetylmuramate 6-Phosphate Hydro-Lyase (N-Acetyl-D-Glucosamine 6-Phosphate Forming) (rxn15745_c), EC 4.2.1.126
   2-acetamido-3-O-[(1R)-1-carboxylatoethyl]-2-deoxy-6-O-phosphonato-beta-D-glucopyranose + H2O <-> D-Lactate + N-Acetyl-D-glucosamine 6-phosphate  (cytosol)
   Genes: fro:AALO17_25360

9. N-Acetyl-D-glucosamine-6-phosphate amidohydrolase (rxn01484_c), EC 3.5.1.25
   H2O + N-Acetyl-D-glucosamine 6-phosphate <-> Acetate + D-Glucosamine phosphate  (cytosol)
   Genes: cia:BEN51_01890

10. Glucosamine-Phosphate N-Acetyltransferase (rxn33205_c), EC 2.3.1.4
   D-Glucosamine phosphate + Acetyl-CoA -> N-Acetyl-D-glucosamine 6-phosphate + CoA + H+  (cytosol)
   Genes: nic:DSQ20_03005

11. D-Glucosamine-6-Phosphate Aminohydrolase (Ketol Isomerizing) (rxn15061_c), EC 3.5.99.6
   H2O + D-Glucosamine phosphate <-> NH3 + 6-O-phosphonato-beta-D-fructofuranose  (cytosol)
   Genes: erm:EYR00_05375

12. Phosphoglucosamine Mutase (rxn32450_c), EC 5.4.2.10
   D-Glucosamine phosphate <-> D-Glucosamine1-phosphate  (cytosol)
   Genes: erm:EYR00_13690

13. Glucosamine-1-Phosphate N-Acetyltransferase (rxn30020_c), EC 2.3.1.157
   Acetyl-CoA + D-Glucosamine1-phosphate -> CoA + H+ + N-Acetyl-D-glucosamine1-phosphate  (cytosol)
   Genes: erm:EYR00_00960

14. Udp-N-Acetylglucosamine Diphosphorylase (rxn30068_c), EC 2.7.7.23
   N-Acetyl-D-glucosamine1-phosphate + UTP <-> PPi + UDP-N-acetylglucosamine  (cytosol)
   Genes: erm:EYR00_00960

15. Udp-N-Acetylglucosamine Hydro-Lyase (Inverting; Udp-2-Acetamido-2,6-Dideoxy-Beta-L-Arabino-Hexos-4-Ulose-Forming) (rxn16543_c), EC 4.2.1.115
   UDP-N-acetylglucosamine -> UDP-2-acetamido-2,6-dideoxy-beta-L-arabino-4-hexulose + H2O  (cytosol)
   Genes: gah:GAH_01467 or aarg:Aargi30884_24430 or fpr:FP2_31590

16. Phosphoenolpyruvate:Udp-N-Acetyl-D-Glucosamine 1-Carboxyvinyl-Transferase (rxn00461_c), EC 2.5.1.7
   UDP-N-acetylglucosamine + Phosphoenolpyruvate -> UDP-N-acetylglucosamine enolpyruvate + Phosphate  (cytosol)
   Genes: mgg:MPLG2_1034 or nbe:Back2_03000 or erm:EYR00_01715

17. UDP-N-acetyl-D-glucosamine 2-epimerase (rxn00297_c), EC 5.1.3.14
   UDP-N-acetylglucosamine <-> UDP-N-acetyl-D-mannosamine  (cytosol)
   Genes: btho:Btheta7330_01876

18. Protein-N(pai)-phosphohistidine:sugar N(pai)-phosphotransferase (rxn15746_c), EC 2.7.1.69
   N-Acetylmuramate + Protein N-pros-phosphohistidine <-> Protein histidine + 2-acetamido-3-O-[(1R)-1-carboxylatoethyl]-2-deoxy-6-O-phosphonato-beta-D-glucopyranose  (cytosol)
   Genes: erm:EYR00_03920

Genes: rsn:RSPO_c02035, pvg:CRN77_13925, gah:GAH_01467, aarg:Aargi30884_24430, fpr:FP2_31590, dti:Desti_4180, efa:EF2489, erm:EYR00_10040, nic:DSQ20_03005, ark:D6B99_12610, cchv:BTM20_11510, erm:EYR00_13265, csep:CP523_12355, cbt:CLH_1368, aaxa:NCTC10138_00181, erm:EYR00_05580, erm:EYR00_07055, cbk:CLL_A1445, vig:BKP57_05100, erm:EYR00_05375, mgg:MPLG2_1034, nbe:Back2_03000, erm:EYR00_01715, erm:EYR00_03925, btho:Btheta7330_01876, fro:AALO17_21880, erm:EYR00_12065, fro:AALO17_25360, erm:EYR00_03920, erm:EYR00_13690, erm:EYR00_00960, cia:BEN51_01890